# Microbial metabolism in diverse environments - Sphingobium sp. RSMS (part 1 of 2)
KEGG pathway sprs01120
Organism: Sphingobium sp. RSMS (Prokaryotes > Bacteria > Alphaproteobacteria > Sphingobium)
Derived from the reference map by orthology, which does not show that the pathway is active here.
Only part of this genome's gene assignments is listed here.
Class: Pathway map

## Pentose phosphate pathway, non-oxidative phase, fructose-6P => ribose-5P (module M00007, complete in this genome)
1. D-Fructose 6-phosphate + D-Glyceraldehyde 3-phosphate <=> D-Erythrose 4-phosphate + D-Xylulose 5-phosphate (R01067, EC 2.2.1.1). Catalysed by transketolase: tkt (EGM87_08255).
2. D-Erythrose 4-phosphate + D-Fructose 6-phosphate <=> Sedoheptulose 7-phosphate + D-Glyceraldehyde 3-phosphate. Sedoheptulose 7-phosphate + D-Glyceraldehyde 3-phosphate <=> D-Erythrose 4-phosphate + D-Fructose 6-phosphate (R08575, EC 2.2.1.2). Catalysed by transaldolase: fsa (EGM87_01225).
3. Sedoheptulose 7-phosphate + D-Glyceraldehyde 3-phosphate <=> D-Ribose 5-phosphate + D-Xylulose 5-phosphate (R01641, EC 2.2.1.1). Catalysed by transketolase: tkt.
4. D-Xylulose 5-phosphate <=> D-Ribulose 5-phosphate. D-Ribulose 5-phosphate <=> D-Xylulose 5-phosphate (R01529, EC 5.1.3.1). Catalysed by ribulose-phosphate 3-epimerase: rpe (EGM87_15335).
5. D-Ribulose 5-phosphate <=> D-Ribose 5-phosphate. D-Ribose 5-phosphate <=> D-Ribulose 5-phosphate (R01056, EC 5.3.1.6). Catalysed by ribose 5-phosphate isomerase B: rpiB (EGM87_04200).

## Ectoine biosynthesis, aspartate => ectoine (module M00033, complete in this genome)
1. L-Aspartate <=> 4-Phospho-L-aspartate. ATP + L-Aspartate <=> ADP + 4-Phospho-L-aspartate (R00480, EC 2.7.2.4). Catalysed by aspartate kinase: EGM87_02970, EGM87_10200.
2. 4-Phospho-L-aspartate <=> L-Aspartate 4-semialdehyde. L-Aspartate 4-semialdehyde + Orthophosphate + NADP+ <=> 4-Phospho-L-aspartate + NADPH + H+ (R02291, EC 1.2.1.11). Catalysed by aspartate-semialdehyde dehydrogenase: EGM87_05990.
3. L-Aspartate 4-semialdehyde <=> L-2,4-Diaminobutanoate. L-Glutamate + L-Aspartate 4-semialdehyde <=> 2-Oxoglutarate + L-2,4-Diaminobutanoate (R06977, EC 2.6.1.76). Catalysed by diaminobutyrate-2-oxoglutarate transaminase: ectB (EGM87_02985).
4. L-2,4-Diaminobutanoate <=> N(gamma)-Acetyldiaminobutyrate. L-2,4-Diaminobutanoate + Acetyl-CoA <=> N(gamma)-Acetyldiaminobutyrate + CoA (R06978, EC 2.3.1.178). Catalysed by L-2,4-diaminobutyric acid acetyltransferase: ectA (EGM87_02990).
5. N(gamma)-Acetyldiaminobutyrate <=> Ectoine. Reaction R06979.

## Entner-Doudoroff pathway, glucose-6P => glyceraldehyde-3P + pyruvate (module M00008, complete in this genome)
1. beta-D-Glucose 6-phosphate <=> D-Glucono-1,5-lactone 6-phosphate. beta-D-Glucose 6-phosphate + NADP+ <=> D-Glucono-1,5-lactone 6-phosphate + NADPH + H+ (R02736, EC 1.1.1.363, 1.1.1.49). Catalysed by glucose-6-phosphate 1-dehydrogenase: zwf (EGM87_07615).
2. D-Glucono-1,5-lactone 6-phosphate <=> 6-Phospho-D-gluconate. D-Glucono-1,5-lactone 6-phosphate + H2O <=> 6-Phospho-D-gluconate (R02035, EC 3.1.1.31). Catalysed by 6-phosphogluconolactonase: pgl (EGM87_07595).
3. 6-Phospho-D-gluconate <=> 2-Dehydro-3-deoxy-6-phospho-D-gluconate. 6-Phospho-D-gluconate <=> 2-Dehydro-3-deoxy-6-phospho-D-gluconate + H2O (R02036, EC 4.2.1.12). Catalysed by phosphogluconate dehydratase: edd (EGM87_07620).
4. 2-Dehydro-3-deoxy-6-phospho-D-gluconate <=> D-Glyceraldehyde 3-phosphate + Pyruvate (R05605, EC 4.1.2.14). Catalysed by 2-dehydro-3-deoxyphosphogluconate aldolase / (4S)-4-hydroxy-2-oxoglutarate aldolase: eda (EGM87_07630).

## Catechol ortho-cleavage, catechol => 3-oxoadipate (module M00568, complete in this genome)
1. Catechol <=> cis,cis-Muconate. Catechol + Oxygen <=> cis,cis-Muconate (R00817, EC 1.13.11.1). Catalysed by catechol 1,2-dioxygenase: EGM87_18545.
2. cis,cis-Muconate <=> (S)-5-Oxo-2,5-dihydrofuran-2-acetate. Reaction R06989.
3. (S)-5-Oxo-2,5-dihydrofuran-2-acetate <=> 2-Oxo-2,3-dihydrofuran-5-acetate (R06990, EC 5.3.3.4). Catalysed by muconolactone D-isomerase: catC (EGM87_18540).
4. 2-Oxo-2,3-dihydrofuran-5-acetate <=> 3-Oxoadipate. 2-Oxo-2,3-dihydrofuran-5-acetate + H2O <=> 3-Oxoadipate (R02991, EC 3.1.1.24). Catalysed by 3-oxoadipate enol-lactonase: pcaD (EGM87_18565).

## Assimilatory nitrate reduction, nitrate => ammonia (module M00531, complete in this genome)
1. Nitrate <=> Nitrite. Reaction R00791 or R00794 or R00796 or R00798.
2. Nitrite <=> Ammonia. Ammonia + 3 NAD+ + 2 H2O <=> Nitrite + 3 NADH + 3 H+ (R00787, EC 1.7.1.4). Catalysed by nitrite reductase [NAD(P)H] small subunit: nirD (EGM87_11095); nitrite reductase [NAD(P)H] large subunit: nirB (EGM87_11100). Alternatively: Ammonia + 3 NADP+ + 2 H2O <=> Nitrite + 3 NADPH + 3 H+ (R00789, EC 1.7.1.4). Catalysed by nitrite reductase [NAD(P)H] small subunit: nirD; nitrite reductase [NAD(P)H] large subunit: nirB.

## CAM (Crassulacean acid metabolism), dark (module M00168, complete in this genome)
1. Phosphoenolpyruvate + CO2 <=> Oxaloacetate. Orthophosphate + Oxaloacetate <=> H2O + Phosphoenolpyruvate + CO2 (R00345, EC 4.1.1.31). Catalysed by phosphoenolpyruvate carboxylase: ppc (EGM87_13045).
2. Oxaloacetate <=> (S)-Malate. (S)-Malate + NAD+ <=> Oxaloacetate + NADH + H+ (R00342, EC 1.1.1.37). Catalysed by malate dehydrogenase: mdh (EGM87_01360).

## CAM (Crassulacean acid metabolism), light (module M00169, complete in this genome)
1. (S)-Malate <=> Pyruvate + CO2. (S)-Malate + NADP+ <=> Pyruvate + CO2 + NADPH + H+ (R00216, EC 1.1.1.40). Catalysed by malate dehydrogenase (oxaloacetate-decarboxylating)(NADP+): EGM87_04290.
2. Pyruvate <=> Phosphoenolpyruvate. ATP + Pyruvate + Orthophosphate <=> AMP + Phosphoenolpyruvate + Diphosphate (R00206, EC 2.7.9.1). Catalysed by pyruvate, orthophosphate dikinase: ppdK (EGM87_06455).

## Reductive pentose phosphate cycle (Calvin cycle) (module M00165, partly present)
1. CO2 + D-Ribulose 1,5-bisphosphate <=> 3-Phospho-D-glycerate. Reaction R00024.
2. 3-Phospho-D-glycerate <=> 3-Phospho-D-glyceroyl phosphate. ATP + 3-Phospho-D-glycerate <=> ADP + 3-Phospho-D-glyceroyl phosphate (R01512, EC 2.7.2.3). Catalysed by phosphoglycerate kinase: EGM87_08245.
3. 3-Phospho-D-glyceroyl phosphate <=> D-Glyceraldehyde 3-phosphate. D-Glyceraldehyde 3-phosphate + Orthophosphate + NAD+ <=> 3-Phospho-D-glyceroyl phosphate + NADH + H+ (R01061, EC 1.2.1.12). Catalysed by glyceraldehyde 3-phosphate dehydrogenase (phosphorylating): gap (EGM87_08250).
4. D-Glyceraldehyde 3-phosphate <=> Glycerone phosphate (R01015, EC 5.3.1.1). Catalysed by triosephosphate isomerase (TIM): tpiA (EGM87_02410).
5. D-Glyceraldehyde 3-phosphate + Glycerone phosphate <=> D-Fructose 1,6-bisphosphate. D-Fructose 1,6-bisphosphate <=> Glycerone phosphate + D-Glyceraldehyde 3-phosphate (R01068, EC 4.1.2.13). Catalysed by fructose-bisphosphate aldolase, class I: EGM87_08240.
6. D-Fructose 1,6-bisphosphate <=> D-Fructose 6-phosphate. D-Fructose 1,6-bisphosphate + H2O <=> D-Fructose 6-phosphate + Orthophosphate (R00762, EC 3.1.3.11). Catalysed by fructose-1,6-bisphosphatase I: EGM87_08990; fructose-1,6-bisphosphatase II / sedoheptulose-1,7-bisphosphatase: glpX (EGM87_17510).
7. D-Fructose 6-phosphate + D-Glyceraldehyde 3-phosphate <=> D-Erythrose 4-phosphate + D-Xylulose 5-phosphate. Reaction R01067 (tkt), as in step 1 of module M00007.
8. D-Erythrose 4-phosphate + Glycerone phosphate <=> Sedoheptulose 1,7-bisphosphate. Sedoheptulose 1,7-bisphosphate <=> Glycerone phosphate + D-Erythrose 4-phosphate (R01829, EC 4.1.2.13). Catalysed by fructose-bisphosphate aldolase, class I: EGM87_08240.
9. From the product of step 7: D-Erythrose 4-phosphate + D-Fructose 6-phosphate <=> Sedoheptulose 7-phosphate + D-Glyceraldehyde 3-phosphate. Reaction R08575 (fsa), as in step 2 of module M00007.
10. From the product of step 8: Sedoheptulose 1,7-bisphosphate <=> Sedoheptulose 7-phosphate. Sedoheptulose 1,7-bisphosphate + H2O <=> Sedoheptulose 7-phosphate + Orthophosphate (R01845, EC 3.1.3.11, 3.1.3.37). Catalysed by fructose-1,6-bisphosphatase II / sedoheptulose-1,7-bisphosphatase: glpX.
11. Sedoheptulose 7-phosphate + D-Glyceraldehyde 3-phosphate <=> D-Ribose 5-phosphate + D-Xylulose 5-phosphate. Reaction R01641 (tkt), as in step 3 of module M00007.
12. D-Ribose 5-phosphate <=> D-Ribulose 5-phosphate. Reaction R01056 (rpiB), as in step 5 of module M00007.
13. From the product of step 11: D-Xylulose 5-phosphate <=> D-Ribulose 5-phosphate. Reaction R01529 (rpe), as in step 4 of module M00007.
14. D-Ribulose 5-phosphate <=> D-Ribulose 1,5-bisphosphate. Reaction R01523.

## Pentose phosphate pathway (Pentose phosphate cycle) (module M00004, partly present)
1. beta-D-Glucose 6-phosphate <=> D-Glucono-1,5-lactone 6-phosphate. Reaction R02736 (zwf), as in step 1 of module M00008. Alternatively: beta-D-Glucose 6-phosphate + NAD+ <=> D-Glucono-1,5-lactone 6-phosphate + NADH + H+ (R10907, EC 1.1.1.363). Catalysed by glucose-6-phosphate 1-dehydrogenase: zwf.
2. D-Glucono-1,5-lactone 6-phosphate <=> 6-Phospho-D-gluconate. Reaction R02035 (pgl), as in step 2 of module M00008.
3. 6-Phospho-D-gluconate <=> D-Ribulose 5-phosphate. Reaction R01528 or R10221.
4. D-Ribulose 5-phosphate <=> D-Xylulose 5-phosphate. Reaction R01529 (rpe), as in step 4 of module M00007.
5. From the product of step 3: D-Ribulose 5-phosphate <=> D-Ribose 5-phosphate. Reaction R01056 (rpiB), as in step 5 of module M00007.
6. D-Ribose 5-phosphate + D-Xylulose 5-phosphate <=> Sedoheptulose 7-phosphate + D-Glyceraldehyde 3-phosphate. Reaction R01641 (tkt), as in step 3 of module M00007.
7. Sedoheptulose 7-phosphate + D-Glyceraldehyde 3-phosphate <=> D-Erythrose 4-phosphate + D-Fructose 6-phosphate. Reaction R08575 (fsa), as in step 2 of module M00007.
8. D-Erythrose 4-phosphate + D-Xylulose 5-phosphate <=> D-Fructose 6-phosphate + D-Glyceraldehyde 3-phosphate. Reaction R01067 (tkt), as in step 1 of module M00007.
9. D-Fructose 6-phosphate <=> alpha-D-Glucose 6-phosphate. alpha-D-Glucose 6-phosphate <=> D-Fructose 6-phosphate (R13199, EC 5.3.1.9). Catalysed by glucose-6-phosphate isomerase: pgi (EGM87_06110).
10. alpha-D-Glucose 6-phosphate <=> beta-D-Glucose 6-phosphate (R02739, EC 5.3.1.9). Catalysed by glucose-6-phosphate isomerase: pgi.

## Reductive citrate cycle (Arnon-Buchanan cycle) (module M00173, partly present)
1. Acetyl-CoA <=> Pyruvate. Reaction R01196 or R10866.
2. Pyruvate <=> Phosphoenolpyruvate. Reaction R00206 (ppdK), as in step 2 of module M00169.
3. Phosphoenolpyruvate <=> Oxaloacetate. Reaction R00345 (ppc), as in step 1 of module M00168.
4. Oxaloacetate <=> (S)-Malate. Reaction R00342 (mdh), as in step 2 of module M00168.
5. (S)-Malate <=> Fumarate. (S)-Malate <=> Fumarate + H2O (R01082, EC 4.2.1.2). Catalysed by fumarate hydratase, class I: EGM87_12880; fumarate hydratase, class II: fumC (EGM87_02000).
6. Fumarate <=> Succinate. Quinone + Succinate <=> Hydroquinone + Fumarate (R02164, EC 1.3.5.1). Catalysed by succinate dehydrogenase flavoprotein subunit: sdhA (EGM87_09745); succinate dehydrogenase cytochrome b subunit: sdhC (EGM87_09755); succinate dehydrogenase membrane anchor subunit: sdhD (EGM87_09750).
7. Succinate <=> Succinyl-CoA. ATP + Succinate + CoA <=> ADP + Orthophosphate + Succinyl-CoA (R00405, EC 6.2.1.5). Catalysed by succinyl-CoA synthetase alpha subunit: sucD (EGM87_01365); succinyl-CoA synthetase beta subunit: sucC (EGM87_08910).
8. Succinyl-CoA <=> 2-Oxoglutarate. Reaction R01197.
9. 2-Oxoglutarate <=> Isocitrate. Isocitrate + NADP+ <=> 2-Oxoglutarate + CO2 + NADPH + H+ (R00267, EC 1.1.1.42). Catalysed by isocitrate dehydrogenase: EGM87_01435.
10. Isocitrate <=> cis-Aconitate. Isocitrate <=> cis-Aconitate + H2O (R01900, EC 4.2.1.3). Catalysed by aconitate hydratase A / 2-methylisocitrate dehydratase: acnA (EGM87_07960).
11. cis-Aconitate <=> Citrate. Citrate <=> cis-Aconitate + H2O (R01325, EC 4.2.1.3). Catalysed by aconitate hydratase A / 2-methylisocitrate dehydratase: acnA.
12. Citrate <=> (3S)-Citryl-CoA. Reaction R01322.
13. (3S)-Citryl-CoA <=> Oxaloacetate + Acetyl-CoA. Reaction R00354.

## Ethylmalonyl pathway (module M00373, partly present)
1. Acetyl-CoA <=> Acetoacetyl-CoA. 2 Acetyl-CoA <=> CoA + Acetoacetyl-CoA (R00238, EC 2.3.1.9). Catalysed by acetyl-CoA C-acetyltransferase: EGM87_05430, EGM87_06040, EGM87_07260, EGM87_07575, EGM87_10245, EGM87_10305, EGM87_19385, EGM87_20355, EGM87_21525, EGM87_23215.
2. Acetoacetyl-CoA <=> (R)-3-Hydroxybutanoyl-CoA. (R)-3-Hydroxybutanoyl-CoA + NADP+ <=> Acetoacetyl-CoA + NADPH + H+ (R01977, EC 1.1.1.36). Catalysed by acetoacetyl-CoA reductase: phbB (EGM87_00260).
3. (R)-3-Hydroxybutanoyl-CoA <=> Crotonoyl-CoA. Reaction R03027.
4. Crotonoyl-CoA <=> (2S)-Ethylmalonyl-CoA. Reaction R09291.
5. (2S)-Ethylmalonyl-CoA <=> (2R)-Ethylmalonyl-CoA (R09979, EC 5.1.99.1). Catalysed by methylmalonyl-CoA/ethylmalonyl-CoA epimerase: EGM87_05370, mce (EGM87_06075), EGM87_20150.
6. (2R)-Ethylmalonyl-CoA <=> (2S)-Methylsuccinyl-CoA. Reaction R09292.
7. (2S)-Methylsuccinyl-CoA <=> 2-Methylfumaryl-CoA. (2S)-Methylsuccinyl-CoA + Electron-transferring flavoprotein <=> 2-Methylfumaryl-CoA + Reduced electron-transferring flavoprotein (R09293, EC 1.3.8.12). Catalysed by (2S)-methylsuccinyl-CoA dehydrogenase: EGM87_02290.
8. 2-Methylfumaryl-CoA <=> L-erythro-3-Methylmalyl-CoA. Reaction R05076.
9. L-erythro-3-Methylmalyl-CoA <=> Propanoyl-CoA + Glyoxylate. Reaction R00934.
10. Glyoxylate <=> L-Malyl-CoA. Reaction R00473.
11. L-Malyl-CoA <=> (S)-Malate. L-Malyl-CoA + H2O <=> (S)-Malate + CoA (R10612, EC 3.1.2.30). Catalysed by (3S)-malyl-CoA thioesterase: EGM87_10225.
12. From the product of step 9: Propanoyl-CoA <=> (S)-Methylmalonyl-CoA. ATP + Propanoyl-CoA + HCO3- <=> ADP + Orthophosphate + (S)-Methylmalonyl-CoA (R01859, EC 6.4.1.3). Catalysed by propionyl-CoA carboxylase alpha subunit: EGM87_06060; propionyl-CoA carboxylase beta subunit: EGM87_06080.
13. (S)-Methylmalonyl-CoA <=> (R)-Methylmalonyl-CoA. (R)-Methylmalonyl-CoA <=> (S)-Methylmalonyl-CoA (R02765, EC 5.1.99.1). Catalysed by methylmalonyl-CoA/ethylmalonyl-CoA epimerase: EGM87_05370, mce, EGM87_20150.
14. (R)-Methylmalonyl-CoA <=> Succinyl-CoA (R00833, EC 5.4.99.2). Catalysed by methylmalonyl-CoA mutase: scpA (EGM87_06070).

## F420 biosynthesis, archaea (module M00378, partly present)
1. 5-Amino-6-(1-D-ribitylamino)uracil <=> 5-Amino-5-(4-hydroxybenzyl)-6-(D-ribitylimino)-5,6-dihydrouracil. 5-Amino-6-(1-D-ribitylamino)uracil + L-Tyrosine + S-Adenosyl-L-methionine <=> 5-Amino-5-(4-hydroxybenzyl)-6-(D-ribitylimino)-5,6-dihydrouracil + Iminoglycine + L-Methionine + 5'-Deoxyadenosine (R12161, EC 2.5.1.147). Catalysed by FO synthase: cofH (EGM87_04120), cofH (EGM87_05495).
2. 5-Amino-5-(4-hydroxybenzyl)-6-(D-ribitylimino)-5,6-dihydrouracil <=> 7,8-Didemethyl-8-hydroxy-5-deazariboflavin. 5-Amino-5-(4-hydroxybenzyl)-6-(D-ribitylimino)-5,6-dihydrouracil + S-Adenosyl-L-methionine <=> 7,8-Didemethyl-8-hydroxy-5-deazariboflavin + Ammonia + L-Methionine + 5'-Deoxyadenosine (R12162, EC 4.3.1.32). Catalysed by FO synthase: cofH.
3. New starting compound: (2S)-2-Phospholactate <=> (2S)-Lactyl-2-diphospho-5'-guanosine. (2S)-2-Phospholactate + GTP <=> (2S)-Lactyl-2-diphospho-5'-guanosine + Diphosphate (R09397, EC 2.7.7.68). Catalysed by 2-phospho-L-lactate/phosphoenolpyruvate guanylyltransferase: cofC (EGM87_14310).
4. (2S)-Lactyl-2-diphospho-5'-guanosine + 7,8-Didemethyl-8-hydroxy-5-deazariboflavin <=> Coenzyme F420-0. 7,8-Didemethyl-8-hydroxy-5-deazariboflavin + (2S)-Lactyl-2-diphospho-5'-guanosine <=> Coenzyme F420-0 + GMP (R09398, EC 2.7.8.28). Catalysed by LPPG:FO 2-phospho-L-lactate transferase: cofD (EGM87_14305).
5. Coenzyme F420-0 <=> Coenzyme F420-1. Coenzyme F420-0 + GTP + L-Glutamate <=> Coenzyme F420-1 + GDP + Orthophosphate (R09399, EC 6.3.2.31). Catalysed by coenzyme F420-0:L-glutamate ligase / coenzyme F420-1:gamma-L-glutamate ligase: cofE (EGM87_14300).
6. Coenzyme F420-1 <=> Coenzyme F420. Coenzyme F420-1 + GTP + L-Glutamate <=> Coenzyme F420 + GDP + Orthophosphate (R09400, EC 6.3.2.34). Catalysed by coenzyme F420-0:L-glutamate ligase / coenzyme F420-1:gamma-L-glutamate ligase: cofE.

## Galacturonate degradation, bacteria, galacturonate => pyruvate + glyceraldehyde-3P (module M00631, partly present)
1. D-Galacturonate <=> D-Tagaturonate (R01983, EC 5.3.1.12). Catalysed by glucuronate isomerase: uxaC (EGM87_19315).
2. D-Tagaturonate <=> D-Altronate. Reaction R02555.
3. D-Altronate <=> 2-Dehydro-3-deoxy-D-gluconate. Reaction R01540.
4. 2-Dehydro-3-deoxy-D-gluconate <=> 2-Dehydro-3-deoxy-6-phospho-D-gluconate. ATP + 2-Dehydro-3-deoxy-D-gluconate <=> ADP + 2-Dehydro-3-deoxy-6-phospho-D-gluconate (R01541, EC 2.7.1.45). Catalysed by 2-dehydro-3-deoxygluconokinase: EGM87_07720.
5. 2-Dehydro-3-deoxy-6-phospho-D-gluconate <=> Pyruvate + D-Glyceraldehyde 3-phosphate. Reaction R05605 (eda), as in step 4 of module M00008.

## Further reactions
- Acetyl-CoA <=> Malonyl-CoA. ATP + Acetyl-CoA + HCO3- <=> ADP + Orthophosphate + Malonyl-CoA (R00742, EC 6.4.1.2). Catalysed by acetyl-CoA carboxylase, biotin carboxylase subunit: accC (EGM87_16660); acetyl-CoA carboxylase carboxyl transferase subunit beta: accD (EGM87_04415); acetyl-CoA carboxylase biotin carboxyl carrier protein: accB (EGM87_16665).
- 3-Hydroxypropionyl-CoA <=> Propenoyl-CoA. 3-Hydroxypropionyl-CoA <=> Propenoyl-CoA + H2O (R03045, EC 4.2.1.17). Catalysed by 3-hydroxyacyl-CoA dehydrogenase / enoyl-CoA hydratase / 3-hydroxybutyryl-CoA epimerase: EGM87_05435, EGM87_07580.
- Crotonoyl-CoA <=> (S)-3-Hydroxybutanoyl-CoA. (S)-3-Hydroxybutanoyl-CoA <=> Crotonoyl-CoA + H2O (R03026, EC 4.2.1.17). Catalysed by 3-hydroxyacyl-CoA dehydrogenase / enoyl-CoA hydratase / 3-hydroxybutyryl-CoA epimerase: EGM87_05435, EGM87_07580.
- (S)-3-Hydroxybutanoyl-CoA <=> Acetoacetyl-CoA. (S)-3-Hydroxybutanoyl-CoA + NAD+ <=> Acetoacetyl-CoA + NADH + H+ (R01975, EC 1.1.1.35). Catalysed by 3-hydroxyacyl-CoA dehydrogenase / enoyl-CoA hydratase / 3-hydroxybutyryl-CoA epimerase: EGM87_05435, EGM87_07580.
- 4-Hydroxy-2-oxopentanoate <=> Pyruvate + Acetaldehyde. Acetaldehyde + Pyruvate <=> 4-Hydroxy-2-oxopentanoate (R00750, EC 4.1.3.39). Catalysed by 4-hydroxy 2-oxovalerate aldolase: dmpG (EGM87_21520).
- Acetaldehyde <=> Acetyl-CoA. Acetaldehyde + CoA + NAD+ <=> Acetyl-CoA + NADH + H+ (R00228, EC 1.2.1.10). Catalysed by acetaldehyde dehydrogenase: EGM87_21515.
- Oxaloacetate + Acetyl-CoA <=> Citrate. Citrate + CoA <=> Acetyl-CoA + H2O + Oxaloacetate (R00351, EC 2.3.3.1). Catalysed by citrate synthase: EGM87_00610, EGM87_01675.
- Isocitrate <=> Oxalosuccinate. Isocitrate + NADP+ <=> Oxalosuccinate + NADPH + H+ (R01899, EC 1.1.1.42). Catalysed by isocitrate dehydrogenase: EGM87_01435.
- Oxalosuccinate <=> 2-Oxoglutarate. Oxalosuccinate <=> 2-Oxoglutarate + CO2 (R00268, EC 1.1.1.42). Catalysed by isocitrate dehydrogenase: EGM87_01435.
- 2-Oxoglutarate <=> L-Glutamate. L-Glutamate + NADP+ + H2O <=> 2-Oxoglutarate + Ammonia + NADPH + H+ (R00248, EC 1.4.1.13). Catalysed by glutamate synthase (NADPH) large chain: gltB (EGM87_15780); glutamate synthase (NADPH) small chain: EGM87_15790.
- 5-Oxopentanoate <=> Glutarate. 5-Oxopentanoate + NAD+ + H2O <=> Glutarate + NADH + H+ (R02401, EC 1.2.1.20). Catalysed by succinate-semialdehyde dehydrogenase / glutarate-semialdehyde dehydrogenase: EGM87_18890, EGM87_20665.
- Glycine <=> L-Serine. 5,10-Methylenetetrahydrofolate + Glycine + H2O <=> Tetrahydrofolate + L-Serine (R00945, EC 2.1.2.1). Catalysed by glycine hydroxymethyltransferase: EGM87_04195.
- Hydroxypyruvate <=> D-Glycerate. D-Glycerate + NAD+ <=> Hydroxypyruvate + NADH + H+ (R01388, EC 1.1.1.26, 1.1.1.81). Catalysed by glyoxylate reductase: EGM87_08015; glyoxylate/hydroxypyruvate reductase: EGM87_11560.
- 2-Phospho-D-glycerate <=> Phosphoenolpyruvate. 2-Phospho-D-glycerate <=> Phosphoenolpyruvate + H2O (R00658, EC 4.2.1.11). Catalysed by enolase 1/2/3: eno (EGM87_03795).
- 5-Carboxy-2-pentenoyl-CoA <=> (3S)-3-Hydroxyadipyl-CoA. 5-Carboxy-2-pentenoyl-CoA + H2O <=> (3S)-3-Hydroxyadipyl-CoA (R06942, EC 4.2.1.17). Catalysed by 3-hydroxyacyl-CoA dehydrogenase / enoyl-CoA hydratase / 3-hydroxybutyryl-CoA epimerase: EGM87_05435, EGM87_07580.
- (3S)-3-Hydroxyadipyl-CoA <=> 3-Oxoadipyl-CoA. (3S)-3-Hydroxyadipyl-CoA + NAD+ <=> 3-Oxoadipyl-CoA + NADH + H+ (R06941, EC 1.1.1.35). Catalysed by 3-hydroxyacyl-CoA dehydrogenase / enoyl-CoA hydratase / 3-hydroxybutyryl-CoA epimerase: EGM87_05435, EGM87_07580.
- 3-Oxoadipyl-CoA <=> Succinyl-CoA. Succinyl-CoA + Acetyl-CoA <=> CoA + 3-Oxoadipyl-CoA (R00829, EC 2.3.1.174). Catalysed by 3-oxoadipyl-CoA thiolase: pcaF (EGM87_18560).
- Acetate <=> Acetyl-CoA. ATP + Acetate + CoA <=> AMP + Diphosphate + Acetyl-CoA (R00235, EC 6.2.1.1). Catalysed by acetyl-CoA synthetase: acs (EGM87_13165), acs (EGM87_22445), acs (EGM87_23050), acs (EGM87_24185).
- 10-Formyltetrahydrofolate <=> 5,10-Methenyltetrahydrofolate. 5,10-Methenyltetrahydrofolate + H2O <=> 10-Formyltetrahydrofolate + H+ (R01655, EC 3.5.4.9). Catalysed by methylenetetrahydrofolate dehydrogenase (NADP+) / methenyltetrahydrofolate cyclohydrolase: folD (EGM87_16920).
- 5,10-Methenyltetrahydrofolate <=> 5,10-Methylenetetrahydrofolate. 5,10-Methylenetetrahydrofolate + NADP+ <=> 5,10-Methenyltetrahydrofolate + NADPH (R01220, EC 1.5.1.5). Catalysed by methylenetetrahydrofolate dehydrogenase (NADP+) / methenyltetrahydrofolate cyclohydrolase: folD.
- 5,10-Methylenetetrahydrofolate <=> 5-Methyltetrahydrofolate. 5-Methyltetrahydrofolate + NAD+ <=> 5,10-Methylenetetrahydrofolate + NADH + H+ (R07168, EC 1.5.1.54). Catalysed by methylenetetrahydrofolate reductase (NADH): metF (EGM87_11355).
- (2R)-3-Sulfolactate <=> 3-Sulfopyruvate. (2R)-3-Sulfolactate + NAD+ <=> 3-Sulfopyruvate + NADH + H+ (R07136, EC 1.1.1.37). Catalysed by malate dehydrogenase: mdh.
- Oxaloacetate <=> Phosphoenolpyruvate. ATP + Oxaloacetate <=> ADP + Phosphoenolpyruvate + CO2 (R00341, EC 4.1.1.49). Catalysed by phosphoenolpyruvate carboxykinase (ATP): EGM87_09535.
- Sulfate <=> Adenylyl sulfate. ATP + Sulfate <=> Diphosphate + Adenylyl sulfate (R00529, EC 2.7.7.4). Catalysed by bifunctional enzyme CysN/CysC: cysN (EGM87_18585); sulfate adenylyltransferase subunit 2: cysD (EGM87_18590).
